Leptospira_interrogans_serovar_Lai_str._56601_SEED_model (yw595/SEED): Glycerol and Glycerol-3-phosphate Uptake and Utilization
Organism: Leptospira interrogans serovar Lai str. 56601
6 reactions and 7 genes.

- ATP + Glycerol <=> ADP + Glycerol-3-phosphate in the cytosol. ATP:glycerol 3-phosphotransferase (EC 2.7.1.30), encoded by peg.2119.
- FAD + Glycerol-3-phosphate <=> Glycerone-phosphate + FADH2 in the cytosol. sn-Glycerol-3-phosphate:(acceptor) 2-oxidoreductase (EC 1.1.99.5), encoded by (peg.2236) or (peg.2261).
- NADP + Glycerol-3-phosphate <=> NADPH + H+ + Glycerone-phosphate in the cytosol. sn-Glycerol-3-phosphate:NADP+ 2-oxidoreductase (EC 1.1.1.94), encoded by (peg.1112) or (peg.3938).
- NAD + Glycerol-3-phosphate <=> NADH + H+ + Glycerone-phosphate in the cytosol. sn-Glycerol-3-phosphate:NAD+ 2-oxidoreductase (EC 1.1.1.8), encoded by (peg.1112) or (peg.3938).
- H2O + Glycerophosphoethanolamine <=> Glycerol-3-phosphate + Aminoethanol in the cytosol. sn-Glycero-3-phosphoethanolamine glycerophosphohydrolase (EC 3.1.4.46), encoded by (peg.339) or (peg.3979).
- H2O + Glycerophosphocholine <=> Glycerol-3-phosphate + Choline in the cytosol. sn-Glycero-3-phosphocholine glycerophosphohydrolase (EC 3.1.4.46), encoded by (peg.339) or (peg.3979).

Genes: peg.2236, peg.2261, peg.2119, peg.339, peg.3979, peg.1112, peg.3938